One subsystem of Lactobacillus parabuchneri strain FAM21838 (Tjmoutinho/Lactobacillus), a genome-scale metabolic model of Lentilactobacillus parabuchneri: 5 reactions and 6 genes.
The model file names no subsystems; reactions are grouped by the subsystem or pathway that their identifiers have in BiGG, VMH, KEGG or MetaCyc, so a group may be only a fragment of its pathway.

reaction | equation | compartment | EC | gene rule | PMID
(2S,3S)-3-hydroxy-2-methylbutanoyl-CoA:NAD+ oxidoreductase | NAD + 2-methyl-3-hydroxy-butyryl-CoA <-> NADH + H+ + 2-Methylacetoacetyl-CoA | cytosol | 1.1.1.178, 1.1.1.35 | (152331_._18_._peg_._1761 or 152331_._18_._peg_._823 or 152331_._18_._peg_._948) or (152331_._18_._peg_._1761 or 152331_._18_._peg_._823 or 152331_._18_._peg_._948) | -
acetyl-CoA:propanoyl-CoA 2-C-acetyltransferase | Acetyl-CoA + Propionyl-CoA <-> CoA + 2-Methylacetoacetyl-CoA | cytosol | 2.3.1.16, 2.3.1.9 | 152331_._18_._peg_._1074 | -
L-Isoleucine:2-oxoglutarate aminotransferase | 2-Oxoglutarate + L-Isoleucine <-> L-Glutamate + 3MOP | cytosol | 2.6.1.42 | 152331_._18_._peg_._160 or 152331_._18_._peg_._161 | -
L-Valine:2-oxoglutarate aminotransferase | 2-Oxoglutarate + L-Valine <-> L-Glutamate + 3-Methyl-2-oxobutanoate | cytosol | 2.6.1.42, 2.6.1.6 | 152331_._18_._peg_._160 or 152331_._18_._peg_._161 | -
L-Leucine:2-oxoglutarate aminotransferase | 2-Oxoglutarate + L-Leucine <-> L-Glutamate + 4MOP | cytosol | 2.6.1.42, 2.6.1.6, 2.6.1.67 | 152331_._18_._peg_._160 or 152331_._18_._peg_._161 | -

Subsystem: Valine, leucine and isoleucine degradation